HepG2_ecModel_batch_MEM (SysBioChalmers/EnzymeConstrained_humanModels): Amino sugar and nucleotide sugar metabolism
Organism: an organism or community that the file does not name
3 reactions and 1 gene.
The model file names no subsystems; reactions are grouped by the subsystem or pathway that their identifiers have in BiGG, VMH, KEGG or MetaCyc, so a group may be only a fragment of its pathway.

1. HMR_3986
   2 chitin-component + H2O => chitobiose  (extracellular)

2. HMR_7696
   dTTP + glucose-1-phosphate => dTDP-glucose + PPi  (cytosol)

3. HMR_8375, EC 3.2.1.14
   chitin-component + H2O => N-acetylglucosamine  (cytosol)
   Genes: MANSC1